modelPP_Hemoglobin (edkerk/pcSecYeastSpecies): Reactions with no subsystem (part 39 of 115)
Organism: Komagataella phaffii GS115
18080 reactions and 849 genes.

7877. r_PAS_chr1-4_0212_subunit_degradation
   661 H2O + 661 ATP + PAS_chr1-4_0212_subunit => 661 H+ + 661 Phosphate + 19 L-Glutamine + 47 L-Glutamate + 661 ADP + 16 L-Methionine + 28 L-Serine + 32 L-Alanine + 29 L-Aspartate + 31 Glycine + 31 L-Asparagine + 33 L-Arginine + 5 L-Tryptophan + 23 L-Phenylalanine + 43 L-Lysine + 14 L-Tyrosine + 25 L-Threonine + 5 L-Cysteine + 30 L-Leucine + 11 L-Histidine + 24 L-Valine + 29 L-Proline + 35 L-Isoleucine  (cytoplasm)

7878. r_PAS_chr1-4_0215_subunit_degradation
   767 H2O + 767 ATP + PAS_chr1-4_0215_subunit => 767 H+ + 767 Phosphate + 18 L-Glutamine + 33 L-Glutamate + 767 ADP + 12 L-Methionine + 47 L-Serine + 25 L-Alanine + 40 L-Aspartate + 25 Glycine + 39 L-Asparagine + 31 L-Arginine + 5 L-Tryptophan + 22 L-Phenylalanine + 52 L-Lysine + 23 L-Tyrosine + 33 L-Threonine + 5 L-Cysteine + 71 L-Leucine + 9 L-Histidine + 36 L-Valine + 21 L-Proline + 44 L-Isoleucine  (cytoplasm)

7879. r_PAS_chr1-4_0233_SP_degradation
   27 H2O + 27 ATP + PAS_chr1-4_0233_sp => 27 H+ + 27 Phosphate + L-Glutamine + 27 ADP + L-Methionine + 2 L-Serine + L-Alanine + 4 L-Aspartate + 5 L-Asparagine + L-Arginine + L-Tryptophan + L-Phenylalanine + L-Lysine + 2 L-Leucine + L-Proline  (cytoplasm)

7880. r_PAS_chr1-4_0243_subunit_degradation
   721 H2O + 721 ATP + PAS_chr1-4_0243_subunit => 721 H+ + 721 Phosphate + 15 L-Glutamine + 32 L-Glutamate + 721 ADP + 11 L-Methionine + 37 L-Serine + 55 L-Alanine + 32 L-Aspartate + 38 Glycine + 21 L-Asparagine + 34 L-Arginine + L-Tryptophan + 28 L-Phenylalanine + 31 L-Lysine + 17 L-Tyrosine + 26 L-Threonine + 3 L-Cysteine + 50 L-Leucine + 16 L-Histidine + 49 L-Valine + 27 L-Proline + 33 L-Isoleucine  (cytoplasm)

7881. r_PAS_chr1-4_0247_subunit_degradation
   475 H2O + 475 ATP + PAS_chr1-4_0247_subunit => 475 H+ + 475 Phosphate + 5 L-Glutamine + 28 L-Glutamate + 475 ADP + 9 L-Methionine + 19 L-Serine + 24 L-Alanine + 19 L-Aspartate + 27 Glycine + 19 L-Asparagine + 27 L-Arginine + 4 L-Tryptophan + 12 L-Phenylalanine + 27 L-Lysine + 4 L-Tyrosine + 21 L-Threonine + 7 L-Cysteine + 35 L-Leucine + 7 L-Histidine + 31 L-Valine + 21 L-Proline + 21 L-Isoleucine  (cytoplasm)

7882. r_PAS_chr1-4_0254_subunit_degradation
   492 H2O + 492 ATP + PAS_chr1-4_0254_subunit => 492 H+ + 492 Phosphate + 21 L-Glutamine + 40 L-Glutamate + 492 ADP + 5 L-Methionine + 36 L-Serine + 26 L-Alanine + 21 L-Aspartate + 21 Glycine + 11 L-Asparagine + 10 L-Arginine + L-Tryptophan + 11 L-Phenylalanine + 40 L-Lysine + 6 L-Tyrosine + 17 L-Threonine + L-Cysteine + 43 L-Leucine + 4 L-Histidine + 20 L-Valine + 25 L-Proline + 21 L-Isoleucine  (cytoplasm)

7883. r_PAS_chr1-4_0274_SP_degradation
   27 H2O + 27 ATP + PAS_chr1-4_0274_sp => 27 H+ + 27 Phosphate + L-Glutamate + 27 ADP + 2 L-Methionine + 3 L-Alanine + 3 Glycine + 3 L-Phenylalanine + L-Tyrosine + L-Cysteine + 2 L-Leucine + 2 L-Proline + 3 L-Isoleucine  (cytoplasm)

7884. r_PAS_chr1-4_0287_subunit_degradation
   938 H2O + 938 ATP + PAS_chr1-4_0287_subunit => 938 H+ + 938 Phosphate + 41 L-Glutamine + 70 L-Glutamate + 938 ADP + 13 L-Methionine + 56 L-Serine + 40 L-Alanine + 41 L-Aspartate + 34 Glycine + 43 L-Asparagine + 44 L-Arginine + 10 L-Tryptophan + 18 L-Phenylalanine + 78 L-Lysine + 27 L-Tyrosine + 30 L-Threonine + 17 L-Cysteine + 50 L-Leucine + 11 L-Histidine + 35 L-Valine + 22 L-Proline + 43 L-Isoleucine  (cytoplasm)

7885. r_PAS_chr1-4_0299_subunit_degradation
   739 H2O + 739 ATP + PAS_chr1-4_0299_subunit => 739 H+ + 739 Phosphate + 18 L-Glutamine + 31 L-Glutamate + 739 ADP + 6 L-Methionine + 42 L-Serine + 43 L-Alanine + 28 L-Aspartate + 39 Glycine + 16 L-Asparagine + 31 L-Arginine + 8 L-Tryptophan + 18 L-Phenylalanine + 35 L-Lysine + 21 L-Tyrosine + 48 L-Threonine + 3 L-Cysteine + 56 L-Leucine + 9 L-Histidine + 47 L-Valine + 35 L-Proline + 36 L-Isoleucine  (cytoplasm)

7886. r_PAS_chr1-4_0304_subunit_degradation
   522 H2O + 522 ATP + PAS_chr1-4_0304_subunit => 522 H+ + 522 Phosphate + 10 L-Glutamine + 23 L-Glutamate + 522 ADP + 4 L-Methionine + 26 L-Serine + 56 L-Alanine + 19 L-Aspartate + 40 Glycine + 20 L-Asparagine + 11 L-Arginine + L-Tryptophan + 13 L-Phenylalanine + 27 L-Lysine + 7 L-Tyrosine + 18 L-Threonine + 5 L-Cysteine + 33 L-Leucine + 8 L-Histidine + 36 L-Valine + 18 L-Proline + 28 L-Isoleucine  (cytoplasm)

7887. r_PAS_chr1-4_0313_subunit_degradation
   120 H2O + 120 ATP + PAS_chr1-4_0313_subunit => 120 H+ + 120 Phosphate + 3 L-Glutamine + 5 L-Glutamate + 120 ADP + 3 L-Methionine + 5 L-Serine + 8 L-Alanine + L-Aspartate + 9 Glycine + 5 L-Asparagine + 6 L-Arginine + 5 L-Tryptophan + 2 L-Phenylalanine + 5 L-Lysine + 7 L-Tyrosine + 5 L-Threonine + 4 L-Leucine + L-Histidine + 8 L-Valine + 5 L-Proline + 7 L-Isoleucine  (cytoplasm)

7888. r_PAS_chr1-4_0324_subunit_degradation
   1514 H2O + 1514 ATP + PAS_chr1-4_0324_subunit => 1514 H+ + 1514 Phosphate + 46 L-Glutamine + 64 L-Glutamate + 1514 ADP + 34 L-Methionine + 73 L-Serine + 54 L-Alanine + 74 L-Aspartate + 94 Glycine + 59 L-Asparagine + 68 L-Arginine + 10 L-Tryptophan + 48 L-Phenylalanine + 69 L-Lysine + 43 L-Tyrosine + 69 L-Threonine + 18 L-Cysteine + 101 L-Leucine + 28 L-Histidine + 84 L-Valine + 60 L-Proline + 70 L-Isoleucine  (cytoplasm)

7889. r_PAS_chr1-4_0325_SP_degradation
   27 H2O + 27 ATP + PAS_chr1-4_0325_sp => 27 H+ + 27 Phosphate + 4 L-Glutamate + 27 ADP + L-Methionine + 3 L-Serine + 2 L-Alanine + Glycine + 3 L-Asparagine + L-Phenylalanine + 2 L-Threonine + L-Leucine + 3 L-Proline  (cytoplasm)

7890. r_PAS_chr1-4_0359_subunit_degradation
   146 H2O + 146 ATP + PAS_chr1-4_0359_subunit => 146 H+ + 146 Phosphate + 5 L-Glutamine + 10 L-Glutamate + 146 ADP + 4 L-Methionine + 7 L-Serine + 2 L-Alanine + 10 L-Aspartate + 3 Glycine + 9 L-Asparagine + 8 L-Arginine + 4 L-Phenylalanine + 7 L-Lysine + 5 L-Tyrosine + 8 L-Threonine + 7 L-Cysteine + 9 L-Leucine + 2 L-Histidine + 5 L-Valine + 5 L-Proline + 4 L-Isoleucine  (cytoplasm)

7891. r_PAS_chr1-4_0371_subunit_degradation
   174 H2O + 174 ATP + PAS_chr1-4_0371_subunit => 174 H+ + 174 Phosphate + 5 L-Glutamine + 19 L-Glutamate + 174 ADP + 3 L-Methionine + 4 L-Serine + 9 L-Alanine + 5 L-Aspartate + 6 Glycine + 6 L-Asparagine + 5 L-Arginine + 3 L-Tryptophan + 4 L-Phenylalanine + 14 L-Lysine + 5 L-Tyrosine + 9 L-Threonine + 15 L-Leucine + L-Histidine + 5 L-Valine + 6 L-Proline + 11 L-Isoleucine  (cytoplasm)

7892. r_PAS_chr1-4_0381_SP_degradation
   27 H2O + 27 ATP + PAS_chr1-4_0381_sp => 27 H+ + 27 Phosphate + L-Glutamine + 2 L-Glutamate + 27 ADP + L-Methionine + 7 L-Serine + L-Alanine + L-Aspartate + Glycine + 2 L-Asparagine + L-Arginine + L-Tyrosine + L-Proline + 2 L-Isoleucine  (cytoplasm)

7893. r_PAS_chr1-4_0394_SP_degradation
   27 H2O + 27 ATP + PAS_chr1-4_0394_sp => 27 H+ + 27 Phosphate + 2 L-Glutamate + 27 ADP + L-Methionine + 4 L-Serine + L-Aspartate + 4 Glycine + L-Asparagine + 2 L-Tyrosine + 2 L-Threonine + 2 L-Leucine + 2 L-Proline  (cytoplasm)

7894. r_PAS_chr1-4_0420_subunit_degradation
   382 H2O + 382 ATP + PAS_chr1-4_0420_subunit => 382 H+ + 382 Phosphate + 18 L-Glutamine + 12 L-Glutamate + 382 ADP + 4 L-Methionine + 16 L-Serine + 27 L-Alanine + 8 L-Aspartate + 31 Glycine + 7 L-Asparagine + 15 L-Arginine + 7 L-Tryptophan + 14 L-Phenylalanine + 15 L-Lysine + 11 L-Tyrosine + 22 L-Threonine + 2 L-Cysteine + 35 L-Leucine + 5 L-Histidine + 20 L-Valine + 11 L-Proline + 15 L-Isoleucine  (cytoplasm)

7895. r_PAS_chr1-4_0421_subunit_degradation
   578 H2O + 578 ATP + PAS_chr1-4_0421_subunit => 578 H+ + 578 Phosphate + 17 L-Glutamine + 24 L-Glutamate + 578 ADP + 8 L-Methionine + 31 L-Serine + 37 L-Alanine + 34 L-Aspartate + 27 Glycine + 24 L-Asparagine + 20 L-Arginine + L-Tryptophan + 20 L-Phenylalanine + 27 L-Lysine + 10 L-Tyrosine + 28 L-Threonine + 9 L-Cysteine + 32 L-Leucine + 13 L-Histidine + 32 L-Valine + 16 L-Proline + 36 L-Isoleucine  (cytoplasm)

7896. r_PAS_chr1-4_0423_subunit_degradation
   474 H2O + 474 ATP + PAS_chr1-4_0423_subunit => 474 H+ + 474 Phosphate + 11 L-Glutamine + 23 L-Glutamate + 474 ADP + 11 L-Methionine + 40 L-Serine + 27 L-Alanine + 11 L-Aspartate + 28 Glycine + 13 L-Asparagine + 21 L-Arginine + 6 L-Tryptophan + 15 L-Phenylalanine + 24 L-Lysine + 13 L-Tyrosine + 20 L-Threonine + 3 L-Cysteine + 34 L-Leucine + 5 L-Histidine + 22 L-Valine + 13 L-Proline + 26 L-Isoleucine  (cytoplasm)

7897. r_PAS_chr1-4_0425_subunit_degradation
   542 H2O + 542 ATP + PAS_chr1-4_0425_subunit => 542 H+ + 542 Phosphate + 10 L-Glutamine + 30 L-Glutamate + 542 ADP + 10 L-Methionine + 26 L-Serine + 32 L-Alanine + 25 L-Aspartate + 25 Glycine + 20 L-Asparagine + 27 L-Arginine + 4 L-Tryptophan + 12 L-Phenylalanine + 37 L-Lysine + 7 L-Tyrosine + 30 L-Threonine + 9 L-Cysteine + 45 L-Leucine + 9 L-Histidine + 25 L-Valine + 22 L-Proline + 13 L-Isoleucine  (cytoplasm)

7898. r_PAS_chr1-4_0426_SP_degradation
   26 H2O + 26 ATP + PAS_chr1-4_0426_sp => 26 H+ + 26 Phosphate + L-Glutamine + 26 ADP + L-Methionine + 3 L-Serine + 4 L-Alanine + L-Asparagine + L-Phenylalanine + L-Lysine + L-Threonine + 2 L-Leucine + 2 L-Valine + 3 L-Isoleucine  (cytoplasm)

7899. r_PAS_chr1-4_0441_SP_degradation
   24 H2O + 24 ATP + PAS_chr1-4_0441_sp => 24 H+ + 24 Phosphate + L-Glutamine + 24 ADP + L-Methionine + L-Serine + 2 L-Asparagine + 2 L-Arginine + 5 L-Leucine + 3 L-Valine + 2 L-Proline + 2 L-Isoleucine  (cytoplasm)

7900. r_PAS_chr1-4_0445_subunit_degradation
   209 H2O + 209 ATP + PAS_chr1-4_0445_subunit => 209 H+ + 209 Phosphate + 5 L-Glutamine + 16 L-Glutamate + 209 ADP + 3 L-Methionine + 17 L-Serine + 24 L-Alanine + 6 L-Aspartate + 8 Glycine + 7 L-Asparagine + 5 L-Arginine + 4 L-Phenylalanine + 10 L-Lysine + 2 L-Tyrosine + 6 L-Threonine + 15 L-Leucine + 2 L-Histidine + 16 L-Valine + 5 L-Proline + 11 L-Isoleucine  (cytoplasm)

7901. r_PAS_chr1-4_0448_SP_degradation
   27 H2O + 27 ATP + PAS_chr1-4_0448_sp => 27 H+ + 27 Phosphate + L-Glutamine + 27 ADP + L-Methionine + L-Serine + 2 L-Alanine + 2 Glycine + L-Phenylalanine + L-Lysine + 4 L-Threonine + 4 L-Leucine + 4 L-Valine  (cytoplasm)

7902. r_PAS_chr1-4_0458_subunit_degradation
   790 H2O + 790 ATP + PAS_chr1-4_0458_subunit => 790 H+ + 790 Phosphate + 20 L-Glutamine + 35 L-Glutamate + 790 ADP + 24 L-Methionine + 45 L-Serine + 47 L-Alanine + 34 L-Aspartate + 60 Glycine + 24 L-Asparagine + 23 L-Arginine + 3 L-Tryptophan + 22 L-Phenylalanine + 44 L-Lysine + 17 L-Tyrosine + 35 L-Threonine + 13 L-Cysteine + 45 L-Leucine + 12 L-Histidine + 35 L-Valine + 28 L-Proline + 43 L-Isoleucine  (cytoplasm)

7903. r_PAS_chr1-4_0459_subunit_degradation
   555 H2O + 555 ATP + PAS_chr1-4_0459_subunit => 555 H+ + 555 Phosphate + 23 L-Glutamine + 29 L-Glutamate + 555 ADP + 12 L-Methionine + 41 L-Serine + 11 L-Alanine + 20 L-Aspartate + 19 Glycine + 33 L-Asparagine + 17 L-Arginine + 6 L-Tryptophan + 20 L-Phenylalanine + 21 L-Lysine + 17 L-Tyrosine + 22 L-Threonine + 3 L-Cysteine + 61 L-Leucine + 8 L-Histidine + 23 L-Valine + 15 L-Proline + 27 L-Isoleucine  (cytoplasm)

7904. r_PAS_chr1-4_0465_subunit_degradation
   375 H2O + 375 ATP + PAS_chr1-4_0465_subunit => 375 H+ + 375 Phosphate + 6 L-Glutamine + 20 L-Glutamate + 375 ADP + 7 L-Methionine + 28 L-Serine + 33 L-Alanine + 16 L-Aspartate + 13 Glycine + 17 L-Asparagine + 15 L-Arginine + 9 L-Phenylalanine + 22 L-Lysine + 9 L-Tyrosine + 20 L-Threonine + L-Cysteine + 25 L-Leucine + 3 L-Histidine + 18 L-Valine + 6 L-Proline + 22 L-Isoleucine  (cytoplasm)

7905. r_PAS_chr1-4_0468_subunit_degradation
   651 H2O + 651 ATP + PAS_chr1-4_0468_subunit => 651 H+ + 651 Phosphate + 18 L-Glutamine + 36 L-Glutamate + 651 ADP + 9 L-Methionine + 41 L-Serine + 33 L-Alanine + 25 L-Aspartate + 36 Glycine + 27 L-Asparagine + 27 L-Arginine + 5 L-Tryptophan + 23 L-Phenylalanine + 27 L-Lysine + 25 L-Tyrosine + 28 L-Threonine + 9 L-Cysteine + 38 L-Leucine + 12 L-Histidine + 41 L-Valine + 19 L-Proline + 23 L-Isoleucine  (cytoplasm)

7906. r_PAS_chr1-4_0470_SP_degradation
   27 H2O + 27 ATP + PAS_chr1-4_0470_sp => 27 H+ + 27 Phosphate + 27 ADP + L-Methionine + 2 L-Serine + L-Aspartate + L-Asparagine + L-Tryptophan + 2 L-Phenylalanine + 2 L-Lysine + 3 L-Tyrosine + L-Cysteine + 3 L-Leucine + 2 L-Valine + 2 L-Proline  (cytoplasm)

7907. r_PAS_chr1-4_0475_SP_degradation
   27 H2O + 27 ATP + PAS_chr1-4_0475_sp => 27 H+ + 27 Phosphate + 27 ADP + L-Methionine + 5 L-Serine + L-Alanine + Glycine + L-Asparagine + L-Arginine + L-Threonine + L-Cysteine + 3 L-Leucine + L-Histidine + 2 L-Valine + 3 L-Isoleucine  (cytoplasm)

7908. r_PAS_chr1-4_0487_subunit_degradation
   230 H2O + 230 ATP + PAS_chr1-4_0487_subunit => 230 H+ + 230 Phosphate + 7 L-Glutamine + 5 L-Glutamate + 230 ADP + 2 L-Methionine + 14 L-Serine + 18 L-Alanine + 4 L-Aspartate + 14 Glycine + 4 L-Asparagine + 11 L-Arginine + 2 L-Tryptophan + 8 L-Phenylalanine + 6 L-Lysine + 11 L-Tyrosine + 12 L-Threonine + L-Cysteine + 23 L-Leucine + 5 L-Histidine + 14 L-Valine + 7 L-Proline + 10 L-Isoleucine  (cytoplasm)

7909. r_PAS_chr1-4_0514_subunit_degradation
   989 H2O + 989 ATP + PAS_chr1-4_0514_subunit => 989 H+ + 989 Phosphate + 46 L-Glutamine + 53 L-Glutamate + 989 ADP + 10 L-Methionine + 58 L-Serine + 43 L-Alanine + 51 L-Aspartate + 35 Glycine + 51 L-Asparagine + 34 L-Arginine + 15 L-Tryptophan + 37 L-Phenylalanine + 65 L-Lysine + 26 L-Tyrosine + 39 L-Threonine + 5 L-Cysteine + 68 L-Leucine + 14 L-Histidine + 40 L-Valine + 26 L-Proline + 46 L-Isoleucine  (cytoplasm)

7910. r_PAS_chr1-4_0538_subunit_degradation
   913 H2O + 913 ATP + PAS_chr1-4_0538_subunit => 913 H+ + 913 Phosphate + 35 L-Glutamine + 37 L-Glutamate + 913 ADP + 14 L-Methionine + 53 L-Serine + 62 L-Alanine + 41 L-Aspartate + 48 Glycine + 33 L-Asparagine + 31 L-Arginine + 8 L-Tryptophan + 32 L-Phenylalanine + 51 L-Lysine + 28 L-Tyrosine + 35 L-Threonine + 9 L-Cysteine + 71 L-Leucine + 13 L-Histidine + 40 L-Valine + 15 L-Proline + 48 L-Isoleucine  (cytoplasm)

7911. r_PAS_chr1-4_0558_subunit_degradation
   577 H2O + 577 ATP + PAS_chr1-4_0558_subunit => 577 H+ + 577 Phosphate + 15 L-Glutamine + 32 L-Glutamate + 577 ADP + 8 L-Methionine + 34 L-Serine + 19 L-Alanine + 29 L-Aspartate + 22 Glycine + 20 L-Asparagine + 28 L-Arginine + 10 L-Tryptophan + 23 L-Phenylalanine + 22 L-Lysine + 19 L-Tyrosine + 34 L-Threonine + 5 L-Cysteine + 35 L-Leucine + 12 L-Histidine + 31 L-Valine + 22 L-Proline + 25 L-Isoleucine  (cytoplasm)

7912. r_PAS_chr1-4_0570_subunit_degradation
   698 H2O + 698 ATP + PAS_chr1-4_0570_subunit => 698 H+ + 698 Phosphate + 13 L-Glutamine + 21 L-Glutamate + 698 ADP + 19 L-Methionine + 42 L-Serine + 32 L-Alanine + 24 L-Aspartate + 54 Glycine + 16 L-Asparagine + 18 L-Arginine + 9 L-Tryptophan + 45 L-Phenylalanine + 27 L-Lysine + 25 L-Tyrosine + 31 L-Threonine + 9 L-Cysteine + 42 L-Leucine + 3 L-Histidine + 44 L-Valine + 17 L-Proline + 47 L-Isoleucine  (cytoplasm)

7913. r_PAS_chr1-4_0575_subunit_degradation
   117 H2O + 117 ATP + PAS_chr1-4_0575_subunit => 117 H+ + 117 Phosphate + 3 L-Glutamine + 6 L-Glutamate + 117 ADP + 2 L-Methionine + 8 L-Serine + 8 L-Alanine + L-Aspartate + 4 Glycine + 2 L-Asparagine + 4 L-Arginine + 6 L-Phenylalanine + 9 L-Lysine + 2 L-Tyrosine + 7 L-Threonine + 9 L-Leucine + L-Histidine + 6 L-Valine + 7 L-Proline + 6 L-Isoleucine  (cytoplasm)

7914. r_PAS_chr1-4_0593_subunit_degradation
   474 H2O + 474 ATP + PAS_chr1-4_0593_subunit => 474 H+ + 474 Phosphate + 9 L-Glutamine + 30 L-Glutamate + 474 ADP + 9 L-Methionine + 29 L-Serine + 37 L-Alanine + 16 L-Aspartate + 25 Glycine + 13 L-Asparagine + 13 L-Arginine + L-Tryptophan + 17 L-Phenylalanine + 22 L-Lysine + 12 L-Tyrosine + 19 L-Threonine + 5 L-Cysteine + 31 L-Leucine + 4 L-Histidine + 27 L-Valine + 24 L-Proline + 23 L-Isoleucine  (cytoplasm)

7915. r_PAS_chr1-4_0615_subunit_degradation
   410 H2O + 410 ATP + PAS_chr1-4_0615_subunit => 410 H+ + 410 Phosphate + 9 L-Glutamine + 12 L-Glutamate + 410 ADP + 4 L-Methionine + 27 L-Serine + 37 L-Alanine + 6 L-Aspartate + 38 Glycine + 7 L-Asparagine + 8 L-Arginine + 20 L-Phenylalanine + 17 L-Lysine + 12 L-Tyrosine + 23 L-Threonine + 4 L-Cysteine + 35 L-Leucine + 2 L-Histidine + 16 L-Valine + 17 L-Proline + 23 L-Isoleucine  (cytoplasm)

7916. r_PAS_chr1-4_0617_SP_degradation
   27 H2O + 27 ATP + PAS_chr1-4_0617_sp => 27 H+ + 27 Phosphate + 2 L-Glutamate + 27 ADP + L-Methionine + 4 L-Serine + L-Alanine + L-Aspartate + 2 Glycine + 2 L-Lysine + 2 L-Tyrosine + 2 L-Leucine + 2 L-Valine + L-Proline + L-Isoleucine  (cytoplasm)

7917. r_PAS_chr1-4_0632_subunit_degradation
   1275 H2O + 1275 ATP + PAS_chr1-4_0632_subunit => 1275 H+ + 1275 Phosphate + 25 L-Glutamine + 58 L-Glutamate + 1275 ADP + 16 L-Methionine + 65 L-Serine + 104 L-Alanine + 45 L-Aspartate + 79 Glycine + 50 L-Asparagine + 41 L-Arginine + 2 L-Tryptophan + 28 L-Phenylalanine + 68 L-Lysine + 20 L-Tyrosine + 57 L-Threonine + 11 L-Cysteine + 89 L-Leucine + 19 L-Histidine + 90 L-Valine + 53 L-Proline + 62 L-Isoleucine  (cytoplasm)

7918. r_PAS_chr1-4_0645_subunit_degradation
   716 H2O + 716 ATP + PAS_chr1-4_0645_subunit => 716 H+ + 716 Phosphate + 24 L-Glutamine + 33 L-Glutamate + 716 ADP + 9 L-Methionine + 37 L-Serine + 32 L-Alanine + 32 L-Aspartate + 29 Glycine + 22 L-Asparagine + 28 L-Arginine + 7 L-Tryptophan + 27 L-Phenylalanine + 47 L-Lysine + 19 L-Tyrosine + 32 L-Threonine + 5 L-Cysteine + 54 L-Leucine + 10 L-Histidine + 39 L-Valine + 31 L-Proline + 35 L-Isoleucine  (cytoplasm)

7919. r_PAS_chr1-4_0663_subunit_degradation
   357 H2O + 357 ATP + PAS_chr1-4_0663_subunit => 357 H+ + 357 Phosphate + 11 L-Glutamine + 18 L-Glutamate + 357 ADP + 7 L-Methionine + 24 L-Serine + 21 L-Alanine + 13 L-Aspartate + 13 Glycine + 17 L-Asparagine + 11 L-Arginine + 3 L-Tryptophan + 13 L-Phenylalanine + 20 L-Lysine + 7 L-Tyrosine + 11 L-Threonine + 2 L-Cysteine + 38 L-Leucine + 3 L-Histidine + 20 L-Valine + 9 L-Proline + 15 L-Isoleucine  (cytoplasm)

7920. r_PAS_chr1-4_0673_SP_degradation
   27 H2O + 27 ATP + PAS_chr1-4_0673_sp => 27 H+ + 27 Phosphate + 27 ADP + L-Methionine + 5 L-Serine + 2 L-Alanine + L-Aspartate + 2 L-Phenylalanine + L-Lysine + 2 L-Tyrosine + 3 L-Leucine + 4 L-Valine  (cytoplasm)

7921. r_PAS_chr1-4_0675_subunit_degradation
   605 H2O + 605 ATP + PAS_chr1-4_0675_subunit => 605 H+ + 605 Phosphate + 16 L-Glutamine + 29 L-Glutamate + 605 ADP + 8 L-Methionine + 41 L-Serine + 23 L-Alanine + 32 L-Aspartate + 20 Glycine + 26 L-Asparagine + 18 L-Arginine + 3 L-Tryptophan + 30 L-Phenylalanine + 41 L-Lysine + 25 L-Tyrosine + 25 L-Threonine + 4 L-Cysteine + 37 L-Leucine + 12 L-Histidine + 29 L-Valine + 17 L-Proline + 31 L-Isoleucine  (cytoplasm)

7922. r_PAS_chr1-4_0685_SP_degradation
   27 H2O + 27 ATP + PAS_chr1-4_0685_sp => 27 H+ + 27 Phosphate + L-Glutamine + 27 ADP + L-Methionine + 2 L-Aspartate + Glycine + 2 L-Asparagine + L-Arginine + 2 L-Lysine + L-Tyrosine + 2 L-Threonine + 2 L-Leucine + 3 L-Valine + 3 L-Isoleucine  (cytoplasm)

7923. r_PAS_chr1-4_0696_SP_degradation
   27 H2O + 27 ATP + PAS_chr1-4_0696_sp => 27 H+ + 27 Phosphate + 27 ADP + L-Methionine + 2 L-Serine + 3 L-Alanine + Glycine + L-Asparagine + 2 L-Arginine + L-Tryptophan + L-Phenylalanine + L-Threonine + 5 L-Leucine + 2 L-Valine + L-Isoleucine  (cytoplasm)

7924. r_PAS_chr1-4_0703_subunit_degradation
   798 H2O + 798 ATP + PAS_chr1-4_0703_subunit => 798 H+ + 798 Phosphate + 27 L-Glutamine + 47 L-Glutamate + 798 ADP + 10 L-Methionine + 54 L-Serine + 26 L-Alanine + 41 L-Aspartate + 25 Glycine + 25 L-Asparagine + 29 L-Arginine + 9 L-Tryptophan + 30 L-Phenylalanine + 55 L-Lysine + 13 L-Tyrosine + 31 L-Threonine + 12 L-Cysteine + 61 L-Leucine + 13 L-Histidine + 39 L-Valine + 31 L-Proline + 37 L-Isoleucine  (cytoplasm)

7925. r_PAS_chr2-1_0055_SP_degradation
   27 H2O + 27 ATP + PAS_chr2-1_0055_sp => 27 H+ + 27 Phosphate + L-Glutamine + L-Glutamate + 27 ADP + L-Methionine + 3 L-Alanine + 5 Glycine + L-Tyrosine + L-Threonine + 3 L-Leucine + 2 L-Valine + 2 L-Proline + L-Isoleucine  (cytoplasm)

7926. r_PAS_chr2-1_0057_SP_degradation
   27 H2O + 27 ATP + PAS_chr2-1_0057_sp => 27 H+ + 27 Phosphate + L-Glutamine + L-Glutamate + 27 ADP + L-Methionine + 4 L-Serine + L-Alanine + L-Aspartate + 2 Glycine + L-Asparagine + L-Arginine + L-Phenylalanine + 3 L-Lysine + L-Threonine + 2 L-Valine + L-Proline  (cytoplasm)

7927. r_PAS_chr2-1_0065_SP_degradation
   27 H2O + 27 ATP + PAS_chr2-1_0065_sp => 27 H+ + 27 Phosphate + L-Glutamine + 2 L-Glutamate + 27 ADP + L-Methionine + 4 L-Serine + 3 L-Aspartate + Glycine + 3 L-Asparagine + 2 L-Phenylalanine + L-Lysine + L-Tyrosine + L-Leucine + L-Valine  (cytoplasm)

7928. r_PAS_chr2-1_0089_subunit_degradation
   1301 H2O + 1301 ATP + PAS_chr2-1_0089_subunit => 1301 H+ + 1301 Phosphate + 46 L-Glutamine + 71 L-Glutamate + 1301 ADP + 17 L-Methionine + 83 L-Serine + 63 L-Alanine + 55 L-Aspartate + 68 Glycine + 42 L-Asparagine + 50 L-Arginine + 15 L-Tryptophan + 45 L-Phenylalanine + 63 L-Lysine + 35 L-Tyrosine + 43 L-Threonine + 9 L-Cysteine + 83 L-Leucine + 32 L-Histidine + 65 L-Valine + 54 L-Proline + 63 L-Isoleucine  (cytoplasm)

7929. r_PAS_chr2-1_0090_subunit_degradation
   664 H2O + 664 ATP + PAS_chr2-1_0090_subunit => 664 H+ + 664 Phosphate + 16 L-Glutamine + 31 L-Glutamate + 664 ADP + 14 L-Methionine + 34 L-Serine + 36 L-Alanine + 23 L-Aspartate + 32 Glycine + 26 L-Asparagine + 16 L-Arginine + 6 L-Tryptophan + 20 L-Phenylalanine + 51 L-Lysine + 20 L-Tyrosine + 30 L-Threonine + 8 L-Cysteine + 49 L-Leucine + 13 L-Histidine + 22 L-Valine + 28 L-Proline + 37 L-Isoleucine  (cytoplasm)

7930. r_PAS_chr2-1_0100_subunit_degradation
   319 H2O + 319 ATP + PAS_chr2-1_0100_subunit => 319 H+ + 319 Phosphate + 10 L-Glutamine + 39 L-Glutamate + 319 ADP + 3 L-Methionine + 20 L-Serine + 22 L-Alanine + 21 L-Aspartate + 10 Glycine + 13 L-Asparagine + 5 L-Arginine + L-Tryptophan + 5 L-Phenylalanine + 23 L-Lysine + 4 L-Tyrosine + 12 L-Threonine + 16 L-Leucine + 5 L-Histidine + 19 L-Valine + 9 L-Proline + 10 L-Isoleucine  (cytoplasm)

7931. r_PAS_chr2-1_0103_SP_degradation
   28 H2O + 28 ATP + PAS_chr2-1_0103_sp => 28 H+ + 28 Phosphate + L-Glutamine + L-Glutamate + 28 ADP + L-Methionine + 3 L-Serine + 3 L-Alanine + 2 L-Phenylalanine + L-Threonine + 5 L-Leucine + L-Valine + L-Proline + 3 L-Isoleucine  (cytoplasm)

7932. r_PAS_chr2-1_0111_subunit_degradation
   289 H2O + 289 ATP + PAS_chr2-1_0111_subunit => 289 H+ + 289 Phosphate + 10 L-Glutamine + 14 L-Glutamate + 289 ADP + 3 L-Methionine + 15 L-Serine + 8 L-Alanine + 14 L-Aspartate + 15 Glycine + 10 L-Asparagine + 13 L-Arginine + 2 L-Tryptophan + 6 L-Phenylalanine + 18 L-Lysine + 8 L-Tyrosine + 10 L-Threonine + 2 L-Cysteine + 27 L-Leucine + 4 L-Histidine + 9 L-Valine + 14 L-Proline + 22 L-Isoleucine  (cytoplasm)

7933. r_PAS_chr2-1_0120_subunit_degradation
   475 H2O + 475 ATP + PAS_chr2-1_0120_subunit => 475 H+ + 475 Phosphate + 10 L-Glutamine + 21 L-Glutamate + 475 ADP + 10 L-Methionine + 37 L-Serine + 23 L-Alanine + 16 L-Aspartate + 26 Glycine + 20 L-Asparagine + 14 L-Arginine + L-Tryptophan + 12 L-Phenylalanine + 25 L-Lysine + 13 L-Tyrosine + 25 L-Threonine + 5 L-Cysteine + 36 L-Leucine + 6 L-Histidine + 27 L-Valine + 16 L-Proline + 24 L-Isoleucine  (cytoplasm)

7934. r_PAS_chr2-1_0123_subunit_degradation
   1326 H2O + 1326 ATP + PAS_chr2-1_0123_subunit => 1326 H+ + 1326 Phosphate + 41 L-Glutamine + 56 L-Glutamate + 1326 ADP + 14 L-Methionine + 91 L-Serine + 42 L-Alanine + 70 L-Aspartate + 51 Glycine + 52 L-Asparagine + 47 L-Arginine + 18 L-Tryptophan + 36 L-Phenylalanine + 80 L-Lysine + 45 L-Tyrosine + 56 L-Threonine + 17 L-Cysteine + 102 L-Leucine + 29 L-Histidine + 64 L-Valine + 42 L-Proline + 68 L-Isoleucine  (cytoplasm)

7935. r_PAS_chr2-1_0125_subunit_degradation
   1595 H2O + 1595 ATP + PAS_chr2-1_0125_subunit => 1595 H+ + 1595 Phosphate + 53 L-Glutamine + 91 L-Glutamate + 1595 ADP + 45 L-Methionine + 78 L-Serine + 67 L-Alanine + 77 L-Aspartate + 83 Glycine + 43 L-Asparagine + 86 L-Arginine + 9 L-Tryptophan + 46 L-Phenylalanine + 71 L-Lysine + 43 L-Tyrosine + 77 L-Threonine + 17 L-Cysteine + 101 L-Leucine + 31 L-Histidine + 66 L-Valine + 55 L-Proline + 89 L-Isoleucine  (cytoplasm)

7936. r_PAS_chr2-1_0140_SP_degradation
   40 H2O + 40 ATP + PAS_chr2-1_0140_sp => 40 H+ + 40 Phosphate + 40 ADP + 3 L-Methionine + 2 L-Serine + 5 L-Alanine + L-Arginine + L-Tryptophan + L-Phenylalanine + 2 L-Lysine + L-Tyrosine + L-Threonine + 7 L-Leucine + 4 L-Valine + 3 L-Proline  (cytoplasm)

7937. r_PAS_chr2-1_0146_subunit_degradation
   215 H2O + 215 ATP + PAS_chr2-1_0146_subunit => 215 H+ + 215 Phosphate + 6 L-Glutamine + 15 L-Glutamate + 215 ADP + 4 L-Methionine + 10 L-Serine + 9 L-Alanine + 8 L-Aspartate + 8 Glycine + 12 L-Asparagine + 7 L-Arginine + 6 L-Phenylalanine + 13 L-Lysine + 11 L-Tyrosine + 8 L-Threonine + 18 L-Leucine + 5 L-Histidine + 14 L-Valine + 6 L-Proline + 7 L-Isoleucine  (cytoplasm)

7938. r_PAS_chr2-1_0163_subunit_degradation
   1420 H2O + 1420 ATP + PAS_chr2-1_0163_subunit => 1420 H+ + 1420 Phosphate + 45 L-Glutamine + 73 L-Glutamate + 1420 ADP + 26 L-Methionine + 77 L-Serine + 63 L-Alanine + 66 L-Aspartate + 54 Glycine + 59 L-Asparagine + 55 L-Arginine + 8 L-Tryptophan + 50 L-Phenylalanine + 84 L-Lysine + 44 L-Tyrosine + 64 L-Threonine + 21 L-Cysteine + 102 L-Leucine + 17 L-Histidine + 70 L-Valine + 47 L-Proline + 69 L-Isoleucine  (cytoplasm)

7939. r_PAS_chr2-1_0166_subunit_degradation
   451 H2O + 451 ATP + PAS_chr2-1_0166_subunit => 451 H+ + 451 Phosphate + 12 L-Glutamine + 15 L-Glutamate + 451 ADP + 10 L-Methionine + 38 L-Serine + 27 L-Alanine + 10 L-Aspartate + 32 Glycine + 11 L-Asparagine + 14 L-Arginine + 6 L-Tryptophan + 19 L-Phenylalanine + 13 L-Lysine + 16 L-Tyrosine + 27 L-Threonine + 2 L-Cysteine + 37 L-Leucine + 10 L-Histidine + 20 L-Valine + 13 L-Proline + 16 L-Isoleucine  (cytoplasm)

7940. r_PAS_chr2-1_0168_subunit_degradation
   1086 H2O + 1086 ATP + PAS_chr2-1_0168_subunit => 1086 H+ + 1086 Phosphate + 39 L-Glutamine + 51 L-Glutamate + 1086 ADP + 10 L-Methionine + 65 L-Serine + 58 L-Alanine + 43 L-Aspartate + 61 Glycine + 52 L-Asparagine + 36 L-Arginine + 8 L-Tryptophan + 27 L-Phenylalanine + 57 L-Lysine + 31 L-Tyrosine + 40 L-Threonine + 6 L-Cysteine + 75 L-Leucine + 13 L-Histidine + 58 L-Valine + 34 L-Proline + 73 L-Isoleucine  (cytoplasm)

7941. r_PAS_chr2-1_0197_subunit_degradation
   681 H2O + 681 ATP + PAS_chr2-1_0197_subunit => 681 H+ + 681 Phosphate + 17 L-Glutamine + 35 L-Glutamate + 681 ADP + 12 L-Methionine + 41 L-Serine + 26 L-Alanine + 23 L-Aspartate + 39 Glycine + 22 L-Asparagine + 23 L-Arginine + 17 L-Tryptophan + 20 L-Phenylalanine + 32 L-Lysine + 20 L-Tyrosine + 34 L-Threonine + 7 L-Cysteine + 45 L-Leucine + 14 L-Histidine + 42 L-Valine + 25 L-Proline + 31 L-Isoleucine  (cytoplasm)

7942. r_PAS_chr2-1_0199_SP_degradation
   27 H2O + 27 ATP + PAS_chr2-1_0199_sp => 27 H+ + 27 Phosphate + 2 L-Glutamate + 27 ADP + L-Methionine + L-Alanine + L-Aspartate + Glycine + 2 L-Lysine + L-Tyrosine + 2 L-Threonine + L-Cysteine + 3 L-Leucine + L-Histidine + 2 L-Valine + 2 L-Proline + L-Isoleucine  (cytoplasm)

7943. r_PAS_chr2-1_0212_SP_degradation
   27 H2O + 27 ATP + PAS_chr2-1_0212_sp => 27 H+ + 27 Phosphate + 2 L-Glutamine + 27 ADP + 2 L-Methionine + 3 L-Serine + L-Asparagine + L-Arginine + L-Phenylalanine + 2 L-Threonine + 2 L-Cysteine + 3 L-Leucine + 2 L-Valine + L-Proline + L-Isoleucine  (cytoplasm)

7944. r_PAS_chr2-1_0226_subunit_degradation
   340 H2O + 340 ATP + PAS_chr2-1_0226_subunit => 340 H+ + 340 Phosphate + 17 L-Glutamine + 12 L-Glutamate + 340 ADP + 17 L-Methionine + 20 L-Serine + 16 L-Alanine + 10 L-Aspartate + 14 Glycine + 10 L-Asparagine + 15 L-Arginine + 2 L-Tryptophan + 17 L-Phenylalanine + 15 L-Lysine + 9 L-Tyrosine + 18 L-Threonine + 4 L-Cysteine + 17 L-Leucine + 4 L-Histidine + 13 L-Valine + 19 L-Proline + 14 L-Isoleucine  (cytoplasm)

7945. r_PAS_chr2-1_0230_subunit_degradation
   412 H2O + 412 ATP + PAS_chr2-1_0230_subunit => 412 H+ + 412 Phosphate + 13 L-Glutamine + 12 L-Glutamate + 412 ADP + 3 L-Methionine + 41 L-Serine + 16 L-Alanine + 22 L-Aspartate + 15 Glycine + 27 L-Asparagine + 11 L-Arginine + 5 L-Tryptophan + 16 L-Phenylalanine + 22 L-Lysine + 13 L-Tyrosine + 13 L-Threonine + 5 L-Cysteine + 41 L-Leucine + 7 L-Histidine + 14 L-Valine + 8 L-Proline + 14 L-Isoleucine  (cytoplasm)

7946. r_PAS_chr2-1_0235_SP_degradation
   27 H2O + 27 ATP + PAS_chr2-1_0235_sp => 27 H+ + 27 Phosphate + L-Glutamine + 27 ADP + 3 L-Methionine + L-Serine + 4 L-Alanine + L-Aspartate + 4 L-Phenylalanine + L-Tyrosine + 2 L-Leucine + L-Histidine + L-Valine + 2 L-Isoleucine  (cytoplasm)

7947. r_PAS_chr2-1_0238_subunit_degradation
   434 H2O + 434 ATP + PAS_chr2-1_0238_subunit => 434 H+ + 434 Phosphate + 9 L-Glutamine + 16 L-Glutamate + 434 ADP + 6 L-Methionine + 29 L-Serine + 35 L-Alanine + 18 L-Aspartate + 30 Glycine + 13 L-Asparagine + 9 L-Arginine + 11 L-Phenylalanine + 23 L-Lysine + 6 L-Tyrosine + 24 L-Threonine + 31 L-Leucine + 6 L-Histidine + 34 L-Valine + 19 L-Proline + 16 L-Isoleucine  (cytoplasm)

7948. r_PAS_chr2-1_0242_subunit_degradation
   557 H2O + 557 ATP + PAS_chr2-1_0242_subunit => 557 H+ + 557 Phosphate + 18 L-Glutamine + 31 L-Glutamate + 557 ADP + 9 L-Methionine + 40 L-Serine + 30 L-Alanine + 22 L-Aspartate + 26 Glycine + 17 L-Asparagine + 27 L-Arginine + 8 L-Tryptophan + 21 L-Phenylalanine + 27 L-Lysine + 15 L-Tyrosine + 12 L-Threonine + 3 L-Cysteine + 41 L-Leucine + 12 L-Histidine + 28 L-Valine + 22 L-Proline + 21 L-Isoleucine  (cytoplasm)

7949. r_PAS_chr2-1_0256_SP_degradation
   27 H2O + 27 ATP + PAS_chr2-1_0256_sp => 27 H+ + 27 Phosphate + 2 L-Glutamine + 2 L-Glutamate + 27 ADP + L-Methionine + L-Serine + 3 L-Aspartate + Glycine + L-Arginine + 4 L-Lysine + L-Threonine + L-Leucine + 2 L-Valine + 2 L-Isoleucine  (cytoplasm)

7950. r_PAS_chr2-1_0257_SP_degradation
   27 H2O + 27 ATP + PAS_chr2-1_0257_sp => 27 H+ + 27 Phosphate + 4 L-Glutamate + 27 ADP + L-Methionine + 2 L-Serine + 2 L-Aspartate + Glycine + 2 L-Arginine + L-Phenylalanine + 2 L-Lysine + L-Tyrosine + 2 L-Threonine + 3 L-Leucine  (cytoplasm)

7951. r_PAS_chr2-1_0279_SP_degradation
   27 H2O + 27 ATP + PAS_chr2-1_0279_sp => 27 H+ + 27 Phosphate + 4 L-Glutamine + 27 ADP + L-Methionine + L-Serine + L-Alanine + Glycine + L-Arginine + L-Tryptophan + 2 L-Phenylalanine + 2 L-Lysine + L-Threonine + 3 L-Leucine + 2 L-Proline + L-Isoleucine  (cytoplasm)

7952. r_PAS_chr2-1_0307_SP_degradation
   23 H2O + 23 ATP + PAS_chr2-1_0307_sp => 23 H+ + 23 Phosphate + 23 ADP + L-Methionine + L-Serine + 2 L-Alanine + 2 Glycine + L-Asparagine + 2 L-Phenylalanine + L-Lysine + 2 L-Threonine + 4 L-Leucine + 2 L-Valine  (cytoplasm)

7953. r_PAS_chr2-1_0344_subunit_degradation
   140 H2O + 140 ATP + PAS_chr2-1_0344_subunit => 140 H+ + 140 Phosphate + 6 L-Glutamine + 8 L-Glutamate + 140 ADP + 5 L-Methionine + 6 L-Serine + 5 L-Alanine + 9 L-Aspartate + 4 Glycine + 4 L-Asparagine + 8 L-Arginine + 2 L-Phenylalanine + 11 L-Lysine + 2 L-Tyrosine + 6 L-Threonine + 6 L-Cysteine + 10 L-Leucine + L-Histidine + 5 L-Valine + 6 L-Proline + 5 L-Isoleucine  (cytoplasm)

7954. r_PAS_chr2-1_0351_subunit_degradation
   730 H2O + 730 ATP + PAS_chr2-1_0351_subunit => 730 H+ + 730 Phosphate + 7 L-Glutamine + 26 L-Glutamate + 730 ADP + 10 L-Methionine + 45 L-Serine + 47 L-Alanine + 15 L-Aspartate + 51 Glycine + 33 L-Asparagine + 20 L-Arginine + 13 L-Tryptophan + 40 L-Phenylalanine + 20 L-Lysine + 26 L-Tyrosine + 20 L-Threonine + 5 L-Cysteine + 50 L-Leucine + 5 L-Histidine + 61 L-Valine + 23 L-Proline + 46 L-Isoleucine  (cytoplasm)

7955. r_PAS_chr2-1_0359_subunit_degradation
   313 H2O + 313 ATP + PAS_chr2-1_0359_subunit => 313 H+ + 313 Phosphate + 11 L-Glutamine + 14 L-Glutamate + 313 ADP + 11 L-Methionine + 9 L-Serine + 11 L-Alanine + 14 L-Aspartate + 12 Glycine + 9 L-Asparagine + 12 L-Arginine + 9 L-Phenylalanine + 17 L-Lysine + 10 L-Tyrosine + 19 L-Threonine + 6 L-Cysteine + 20 L-Leucine + 6 L-Histidine + 16 L-Valine + 23 L-Proline + 13 L-Isoleucine  (cytoplasm)

7956. r_PAS_chr2-1_0363_subunit_degradation
   157 H2O + 157 ATP + PAS_chr2-1_0363_subunit => 157 H+ + 157 Phosphate + 2 L-Glutamine + 6 L-Glutamate + 157 ADP + 2 L-Methionine + 5 L-Serine + 14 L-Alanine + 8 L-Aspartate + 6 Glycine + 5 L-Asparagine + 8 L-Arginine + 4 L-Tryptophan + 8 L-Phenylalanine + 10 L-Lysine + 5 L-Tyrosine + 8 L-Threonine + 6 L-Leucine + 8 L-Histidine + 9 L-Valine + 5 L-Proline + 3 L-Isoleucine  (cytoplasm)

7957. r_PAS_chr2-1_0383_subunit_degradation
   650 H2O + 650 ATP + PAS_chr2-1_0383_subunit => 650 H+ + 650 Phosphate + 18 L-Glutamine + 34 L-Glutamate + 650 ADP + 11 L-Methionine + 49 L-Serine + 30 L-Alanine + 26 L-Aspartate + 37 Glycine + 19 L-Asparagine + 30 L-Arginine + 6 L-Tryptophan + 22 L-Phenylalanine + 29 L-Lysine + 19 L-Tyrosine + 20 L-Threonine + 9 L-Cysteine + 49 L-Leucine + 16 L-Histidine + 20 L-Valine + 30 L-Proline + 27 L-Isoleucine  (cytoplasm)

7958. r_PAS_chr2-1_0395_subunit_degradation
   599 H2O + 599 ATP + PAS_chr2-1_0395_subunit => 599 H+ + 599 Phosphate + 17 L-Glutamine + 28 L-Glutamate + 599 ADP + 6 L-Methionine + 31 L-Serine + 22 L-Alanine + 35 L-Aspartate + 28 Glycine + 32 L-Asparagine + 19 L-Arginine + 6 L-Tryptophan + 15 L-Phenylalanine + 32 L-Lysine + 15 L-Tyrosine + 23 L-Threonine + 6 L-Cysteine + 48 L-Leucine + 8 L-Histidine + 35 L-Valine + 21 L-Proline + 35 L-Isoleucine  (cytoplasm)

7959. r_PAS_chr2-1_0396_subunit_degradation
   711 H2O + 711 ATP + PAS_chr2-1_0396_subunit => 711 H+ + 711 Phosphate + 21 L-Glutamine + 30 L-Glutamate + 711 ADP + 11 L-Methionine + 51 L-Serine + 30 L-Alanine + 37 L-Aspartate + 28 Glycine + 23 L-Asparagine + 22 L-Arginine + 12 L-Tryptophan + 30 L-Phenylalanine + 39 L-Lysine + 26 L-Tyrosine + 27 L-Threonine + 7 L-Cysteine + 55 L-Leucine + 12 L-Histidine + 34 L-Valine + 23 L-Proline + 30 L-Isoleucine  (cytoplasm)

7960. r_PAS_chr2-1_0400_subunit_degradation
   627 H2O + 627 ATP + PAS_chr2-1_0400_subunit => 627 H+ + 627 Phosphate + 15 L-Glutamine + 26 L-Glutamate + 627 ADP + 13 L-Methionine + 45 L-Serine + 25 L-Alanine + 30 L-Aspartate + 32 Glycine + 25 L-Asparagine + 21 L-Arginine + 2 L-Tryptophan + 21 L-Phenylalanine + 27 L-Lysine + 18 L-Tyrosine + 28 L-Threonine + 6 L-Cysteine + 43 L-Leucine + 10 L-Histidine + 35 L-Valine + 30 L-Proline + 32 L-Isoleucine  (cytoplasm)

7961. r_PAS_chr2-1_0409_SP_degradation
   27 H2O + 27 ATP + PAS_chr2-1_0409_sp => 27 H+ + 27 Phosphate + L-Glutamate + 27 ADP + L-Methionine + L-Serine + 2 L-Alanine + L-Arginine + L-Tryptophan + L-Phenylalanine + L-Lysine + 3 L-Threonine + 6 L-Leucine + L-Valine + L-Proline + L-Isoleucine  (cytoplasm)

7962. r_PAS_chr2-1_0419_SP_degradation
   27 H2O + 27 ATP + PAS_chr2-1_0419_sp => 27 H+ + 27 Phosphate + 2 L-Glutamine + 27 ADP + L-Methionine + L-Serine + 2 L-Alanine + L-Aspartate + 4 Glycine + L-Asparagine + L-Arginine + 2 L-Lysine + L-Tyrosine + L-Threonine + L-Leucine + 3 L-Proline  (cytoplasm)

7963. r_PAS_chr2-1_0423_SP_degradation
   26 H2O + 26 ATP + PAS_chr2-1_0423_sp => 26 H+ + 26 Phosphate + 26 ADP + 2 L-Methionine + L-Serine + 2 L-Alanine + Glycine + L-Asparagine + L-Tryptophan + 2 L-Phenylalanine + L-Lysine + L-Threonine + L-Cysteine + 2 L-Leucine + L-Histidine + 2 L-Valine + 2 L-Isoleucine  (cytoplasm)

7964. r_PAS_chr2-1_0454_SP_degradation
   20 H2O + 20 ATP + PAS_chr2-1_0454_sp => 20 H+ + 20 Phosphate + 20 ADP + L-Methionine + 2 L-Serine + 2 L-Alanine + L-Asparagine + L-Phenylalanine + L-Tyrosine + L-Threonine + L-Cysteine + 5 L-Leucine + L-Isoleucine  (cytoplasm)

7965. r_PAS_chr2-1_0456_subunit_degradation
   943 H2O + 943 ATP + PAS_chr2-1_0456_subunit => 943 H+ + 943 Phosphate + 18 L-Glutamine + 56 L-Glutamate + 943 ADP + 12 L-Methionine + 48 L-Serine + 65 L-Alanine + 37 L-Aspartate + 51 Glycine + 37 L-Asparagine + 42 L-Arginine + 6 L-Tryptophan + 23 L-Phenylalanine + 43 L-Lysine + 16 L-Tyrosine + 47 L-Threonine + 13 L-Cysteine + 60 L-Leucine + 15 L-Histidine + 63 L-Valine + 31 L-Proline + 44 L-Isoleucine  (cytoplasm)

7966. r_PAS_chr2-1_0489_SP_degradation
   27 H2O + 27 ATP + PAS_chr2-1_0489_sp => 27 H+ + 27 Phosphate + L-Glutamine + 2 L-Glutamate + 27 ADP + L-Methionine + 5 L-Serine + L-Aspartate + 2 Glycine + 2 L-Asparagine + 2 L-Lysine + L-Tyrosine + L-Threonine + L-Leucine + 2 L-Valine  (cytoplasm)

7967. r_PAS_chr2-1_0500_subunit_degradation
   832 H2O + 832 ATP + PAS_chr2-1_0500_subunit => 832 H+ + 832 Phosphate + 25 L-Glutamine + 27 L-Glutamate + 832 ADP + 12 L-Methionine + 63 L-Serine + 24 L-Alanine + 44 L-Aspartate + 35 Glycine + 37 L-Asparagine + 27 L-Arginine + 2 L-Tryptophan + 28 L-Phenylalanine + 45 L-Lysine + 18 L-Tyrosine + 33 L-Threonine + 10 L-Cysteine + 58 L-Leucine + 12 L-Histidine + 44 L-Valine + 46 L-Proline + 51 L-Isoleucine  (cytoplasm)

7968. r_PAS_chr2-1_0506_subunit_degradation
   590 H2O + 590 ATP + PAS_chr2-1_0506_subunit => 590 H+ + 590 Phosphate + 25 L-Glutamine + 15 L-Glutamate + 590 ADP + 12 L-Methionine + 52 L-Serine + 18 L-Alanine + 22 L-Aspartate + 31 Glycine + 54 L-Asparagine + 23 L-Arginine + 3 L-Tryptophan + 19 L-Phenylalanine + 30 L-Lysine + 4 L-Tyrosine + 33 L-Threonine + 33 L-Leucine + 9 L-Histidine + 20 L-Valine + 30 L-Proline + 22 L-Isoleucine  (cytoplasm)

7969. r_PAS_chr2-1_0512_subunit_degradation
   668 H2O + 668 ATP + PAS_chr2-1_0512_subunit => 668 H+ + 668 Phosphate + 26 L-Glutamine + 41 L-Glutamate + 668 ADP + 11 L-Methionine + 44 L-Serine + 22 L-Alanine + 26 L-Aspartate + 22 Glycine + 26 L-Asparagine + 29 L-Arginine + 4 L-Tryptophan + 29 L-Phenylalanine + 40 L-Lysine + 19 L-Tyrosine + 26 L-Threonine + 7 L-Cysteine + 58 L-Leucine + 18 L-Histidine + 24 L-Valine + 17 L-Proline + 26 L-Isoleucine  (cytoplasm)

7970. r_PAS_chr2-1_0520_subunit_degradation
   601 H2O + 601 ATP + PAS_chr2-1_0520_subunit => 601 H+ + 601 Phosphate + 28 L-Glutamine + 40 L-Glutamate + 601 ADP + 6 L-Methionine + 37 L-Serine + 27 L-Alanine + 42 L-Aspartate + 11 Glycine + 26 L-Asparagine + 30 L-Arginine + 4 L-Tryptophan + 12 L-Phenylalanine + 66 L-Lysine + 11 L-Tyrosine + 21 L-Threonine + L-Cysteine + 34 L-Leucine + 5 L-Histidine + 20 L-Valine + 17 L-Proline + 26 L-Isoleucine  (cytoplasm)